Synechocystis sp. PCC 6803 (matthiaskoenig/cy3sbml): Fructose and mannose metabolism
Organism: Synechocystis sp. PCC 6803
8 reactions and 10 genes.

1. D Fructose 1 phosphate D glyceraldehyde 3 phosphate lyase, EC 4.1.2.13
   D-Fructose 1-phosphate <=> Dihydroxyacetone phosphate + D-Glyceraldehyde  (cytosol)
   Genes: cbbA

2. Hexokinase (D-fructose:ATP), EC 2.7.1.1, 2.7.1.4
   ATP + D-Fructose => ADP + D-Fructose 6-phosphate + H+  (cytosol)
   Genes: cscK

3. Mannose-6-phosphate isomerase, EC 5.3.1.8
   D-Mannose 6-phosphate <=> D-Fructose 6-phosphate  (cytosol)
   Genes: rfbM

4. Mannose 1 phosphate guanylyltransferase, EC 2.7.7.13
   GTP + H+ + D-Mannose 1-phosphate => GDP-D-mannose + Diphosphate  (cytosol)
   Genes: sll1496 or sll1558

5. GDP-D-mannose dehydratase, EC 4.2.1.47
   GDP-D-mannose => GDP-4-dehydro-6-deoxy-D-mannose + H2O  (cytosol)
   Genes: rfbD or yefA

6. GDP-L-fucose synthase, EC 1.1.1.271
   GDP-4-dehydro-6-deoxy-D-mannose + H+ + NADPH => GDP-L-fucose + NADP+  (cytosol)
   Genes: sll1213

7. Mannose-1-phosphate guanylyltransferase (GDP), EC 2.7.7.22
   GDP + H+ + D-Mannose 1-phosphate => GDP-D-mannose + Phosphate  (cytosol)
   Genes: rfbM or rfbM or manA

8. Phosphomannomutase, EC 5.4.2.8
   D-Mannose 1-phosphate <=> D-Mannose 6-phosphate  (cytosol)
   Genes: sll1496 or slr1334

Genes: cbbA, sll1213, rfbD, yefA, cscK, sll1496, sll1558, rfbM, manA, slr1334